KBase model GCF_000018945.1: Starch and sucrose metabolism
Organism: Thermotoga neapolitana DSM 4359
6 reactions and 8 genes.
The model file names no subsystems; reactions are grouped by the subsystem or pathway that their identifiers have in BiGG, VMH, KEGG or MetaCyc, so a group may be only a fragment of its pathway.

1. maltose glucohydrolase, EC 3.2.1.20
   H2O + Maltose => 2 D-Glucose  (cytosol)
   Genes: CTN_RS07740 or (CTN_RS03750 and CTN_RS03795)

2. alpha,alpha-Trehalose-6-phosphate phosphoglucohydrolase, EC 3.2.1.122, 3.2.1.93
   D-Glucose + D-glucose-6-phosphate => H2O + Trehalose 6-phosphate  (cytosol)

3. Maltose alpha-D-glucosylmutase, EC 5.4.99.16
   Maltose <=> TRHL  (cytosol)
   Genes: CTN_RS03775

4. ATP:alpha-D-glucose-1-phosphate adenylyltransferase, EC 2.7.7.27
   ATP + Glucose-1-phosphate <=> PPi + ADPglucose  (cytosol)
   Genes: CTN_RS02195 and CTN_RS02190

5. cellobiose glucohydrolase, EC 3.2.1.21
   H2O + CELB => 2 beta-D-Glucose  (cytosol)
   Genes: CTN_RS03850 and CTN_RS03345

6. cellobiose glucohydrolase, EC 3.2.1.21, 3.2.1.74
   H2O + CELB => 2 D-Glucose  (cytosol)
   Genes: CTN_RS03850 and CTN_RS03345

Genes: CTN_RS07740, CTN_RS03750, CTN_RS03795, CTN_RS03775, CTN_RS02195, CTN_RS02190, CTN_RS03850, CTN_RS03345